Glycerophospholipid metabolism in Geobacillus thermoleovorans CCB_US3_UF5
Subsystem of Path2Models BMID000000140560, a genome-scale metabolic model of Geobacillus thermoleovorans CCB_US3_UF5. It holds 18 reactions and 24 genes.
The model assigns no subsystems; reactions are grouped by the KEGG pathway of their KEGG reaction, so a group may be only a fragment of its pathway. Arrows are two-way because the pipeline did not curate directions.

- H(+) + CMP + 3-sn-phosphatidyl-L-serine ⇌ a CDP-diacylglycerol + L-serine in the intracellular. CDP-diacylglycerol:L-serine 3-phosphatidyltransferase (EC 2.7.8.8), encoded by GTCCBUS3UF5_28500 or MetaCyc_GJY8_2914_MONOMER.
- H(+) + diphosphate(3-) + a CDP-diacylglycerol ⇌ H(+) + a 1,2-diacylglycerol-3-phosphate + CTP(3-) in the intracellular. CTP:phosphatidate cytidyltransferase (EC 2.7.7.41), encoded by GTCCBUS3UF5_14460 or MetaCyc_GJY8_1500_MONOMER.
- a 1,2-diacylglycerol-3-phosphate + CoA ⇌ 1-acyl-sn-glycerol 3-phosphate + acyl-CoA in the intracellular. acyl-CoA:1-acyl-sn-glycerol-3-phosphate 2-O-acyltransferase (EC 2.3.1.51), encoded by GTCCBUS3UF5_25140 or MetaCyc_GJY8_2578_MONOMER.
- CoA + 1-acyl-sn-glycerol 3-phosphate ⇌ acyl-CoA + sn-glycerol 3-phosphate(2-) in the intracellular. acyl-CoA:sn-glycerol-3-phosphate 1-O-acyltransferase (EC 2.3.1.15), encoded by GTCCBUS3UF5_13770 or GTCCBUS3UF5_20590 or MetaCyc_GJY8_2120_MONOMER.
- H2O + sn-glycero-3-phosphoethanolamine zwitterion ⇌ H(+) + ethanolamine + sn-glycerol 3-phosphate(2-) in the intracellular. sn-Glycero-3-phosphoethanolamine glycerophosphohydrolase (EC 3.1.4.2, 3.1.4.46), encoded by GTCCBUS3UF5_21090 or GTCCBUS3UF5_26760.
- ethanolamine + 3-sn-phosphatidyl-L-serine ⇌ sn-glycero-3-phosphoethanolamine zwitterion + L-serine in the intracellular. L-1-phosphatidylethanolamine:L-serine phosphatidyltransferase (EC 2.7.8.29), encoded by GTCCBUS3UF5_28490.
- H(+) + 3-sn-phosphatidyl-L-serine ⇌ CO(2) + sn-glycero-3-phosphoethanolamine zwitterion in the intracellular. Phsophatidyl-L-serine carboxy-lyase (EC 4.1.1.65), encoded by GTCCBUS3UF5_28490 or MetaCyc_GJY8_2913_MONOMER.
- H(+) + NADH(2-) + glycerone phosphate ⇌ sn-glycerol 3-phosphate(2-) + NAD(+) in the intracellular. sn-Glycerol-3-phosphate:NAD+ 2-oxidoreductase (EC 1.1.1.261, 1.1.1.8, 1.1.1.94), encoded by GTCCBUS3UF5_25070 or MetaCyc_GJY8_2571_MONOMER.
- H(+) + NADPH + glycerone phosphate ⇌ NADP(+) + sn-glycerol 3-phosphate(2-) in the intracellular. sn-Glycerol-3-phosphate:NADP+ 2-oxidoreductase (EC 1.1.1.261, 1.1.1.94), encoded by GTCCBUS3UF5_25070 or MetaCyc_GJY8_2571_MONOMER.
- H(+) + sn-glycerol 3-phosphate(2-) + FAD ⇌ H(+) + FADH2 + glycerone phosphate in the intracellular. sn-Glycerol-3-phosphate:(acceptor) 2-oxidoreductase (EC 1.1.5.3, 1.1.99.5), encoded by GTCCBUS3UF5_24360.
- H2O + L-alpha-glycerophosphocholine ⇌ H(+) + sn-glycerol 3-phosphate(2-) + choline in the intracellular. sn-Glycero-3-phosphocholine glycerophosphohydrolase (EC 3.1.4.2, 3.1.4.46), encoded by GTCCBUS3UF5_21090 or GTCCBUS3UF5_26760.
- H(+) + CMP + 3-(3-sn-phosphatidyl)-sn-glycerol 1-phosphate ⇌ a CDP-diacylglycerol + sn-glycerol 3-phosphate(2-) in the intracellular. CDP-diacylglycerol:sn-glycerol-3-phosphate 3-phosphatidyltransferase (EC 2.7.8.5), encoded by GTCCBUS3UF5_14880 or MetaCyc_GJY8_1542_MONOMER.
- H(+) + CMP + a cardiolipin ⇌ a CDP-diacylglycerol + sn-glycerol 3-phosphate(2-) in the intracellular. CDP-diacylglycerol:phosphatidylglycerol 3-phosphatidyltransferase (EC 2.7.8.-, 2.7.8.5), encoded by GTCCBUS3UF5_38190 or GTCCBUS3UF5_9750 or MetaCyc_GJY8_1035_MONOMER.
- alditol + a cardiolipin ⇌ 2 sn-glycerol 3-phosphate(2-) in the intracellular. R07390 (EC 2.7.8.-), encoded by GTCCBUS3UF5_38190 or GTCCBUS3UF5_9750 or MetaCyc_GJY8_1035_MONOMER.
- H2O + 3-(3-sn-phosphatidyl)-sn-glycerol 1-phosphate ⇌ sn-glycerol 3-phosphate(2-) + phosphate in the intracellular. Phosphatidylglycerophosphate phosphohydrolase (EC 3.1.3.27), no gene assigned.
- H(+) + a 1,2-diacylglycerol-3-phosphate + ADP ⇌ ATP + 1,2-diacyl-sn-glycerol in the intracellular. ATP:1,2-diacylglycerol 3-phosphotransferase (EC 2.7.1.107), encoded by GTCCBUS3UF5_28070 or MetaCyc_GJY8_478_MONOMER or MetaCyc_GJY8_2871_MONOMER.
- 1,2-diacyl-sn-glycerol + phosphate ⇌ a 1,2-diacylglycerol-3-phosphate + H2O in the intracellular. 1,2-diacyl-sn-glycerol 3-phosphate phosphohydrolase (EC 3.1.3.4, 3.1.3.81), encoded by GTCCBUS3UF5_28070.
- H(+) + a 1,2-diacylglycerol-3-phosphate + CDP ⇌ 1,2-diacyl-sn-glycerol + CTP(3-) in the intracellular. CTP:1,2-diacyl-sn-glycerol 3-phosphotransferase (EC 2.7.1.174), encoded by GTCCBUS3UF5_28070.

Genes: GTCCBUS3UF5_28500, MetaCyc_GJY8_2914_MONOMER, GTCCBUS3UF5_25140, MetaCyc_GJY8_2578_MONOMER, GTCCBUS3UF5_13770, GTCCBUS3UF5_20590, MetaCyc_GJY8_2120_MONOMER, GTCCBUS3UF5_28070, MetaCyc_GJY8_478_MONOMER, MetaCyc_GJY8_2871_MONOMER, GTCCBUS3UF5_21090, GTCCBUS3UF5_26760, GTCCBUS3UF5_25070, MetaCyc_GJY8_2571_MONOMER, GTCCBUS3UF5_24360, GTCCBUS3UF5_14460, MetaCyc_GJY8_1500_MONOMER, GTCCBUS3UF5_28490, MetaCyc_GJY8_2913_MONOMER, GTCCBUS3UF5_14880, MetaCyc_GJY8_1542_MONOMER, GTCCBUS3UF5_38190, GTCCBUS3UF5_9750, MetaCyc_GJY8_1035_MONOMER